Reactions with no subsystem in Shewanella denitrificans (strain OS217 / ATCC BAA-1090 / DSM 15013) (part 6 of 6)
Subsystem of Path2Models BMID000000141426, a genome-scale metabolic model of Shewanella denitrificans (strain OS217 / ATCC BAA-1090 / DSM 15013). It holds 765 reactions and 463 genes.

- single-stranded DNA <=> a short RNA Segment in the intracellular. MNXR63873_i (EC 2.7.7.-), encoded by MetaCyc_GHKQ_2936_MONOMER.
- glycolaldehyde + 2-amino-6-(hydroxymethyl)-7,8-dihydropteridin-4-ol <=> 7,8-dihydromonapterin in the intracellular. MNXR62226_i (EC 4.1.2.25), encoded by MetaCyc_GHKQ_2931_MONOMER.
- H2O + 1,6-anhydro-N-acetyl-beta-muramate + ATP <=> H(+) + N-acetyl-beta-muramate 6-phosphate + ADP in the intracellular. ATP:1,6-anhydro-N-acetylmuramate 6-phosphotransferase (EC 2.7.1.170), encoded by MetaCyc_GHKQ_2915_MONOMER. KEGG R09640.
- S-methyl-5-thio-D-ribulose 1-phosphate(2-) <=> 1-methylthio-xylulose 5-phosphate: C6H11O7PS in the intracellular. RXN-14006, no gene assigned.
- sedoheptulose 7-phosphate(2-) <=> D-glycero-D-manno-heptose 7-phosphate in the intracellular. D-glycero-beta-D-manno-heptose-7-phosphate aldose-ketose-isomerase (EC 5.3.1.28), encoded by MetaCyc_GHKQ_284_MONOMER. KEGG R09768.
- H(+) + D-glycero-beta-D-manno-heptose 1,7-bisphosphate + ADP <=> D-glycero-D-manno-heptose 7-phosphate + ATP in the intracellular. MNXR58824_i (EC 2.7.1.167), encoded by MetaCyc_GHKQ_733_MONOMER.
- a 3'-terminal unsaturated sugar + a 5'-phosphopolynucleotide <=> a DNA containing abasic site in the intracellular. MNXR20028_i (EC 4.2.99.18), encoded by MetaCyc_GHKQ_1941_MONOMER.
- H2O + adenosine 3',5'-bisphosphate <=> AMP + phosphate in the intracellular. Adenosine 3',5'-bisphosphate 3'-phosphohydrolase (EC 3.1.3.7), encoded by MetaCyc_GHKQ_231_MONOMER or MetaCyc_GHKQ_2712_MONOMER. KEGG R00188.
- H(+) + CoA + 3-hydroxy-2-isobutyrate <=> 3-hydroxy-2-methylpropanoyl-CoA(4-) + H2O in the intracellular. 3-Hydroxy-2-methylpropanoyl-CoA hydrolase (EC 3.1.2.4), encoded by MetaCyc_GHKQ_2012_MONOMER. KEGG R03352.
- H2O + methylacrylyl-CoA <=> 3-hydroxy-2-methylpropanoyl-CoA(4-) in the intracellular. MNXR62029_i (EC 4.2.1.17), encoded by MetaCyc_GHKQ_2012_MONOMER or MetaCyc_GHKQ_2323_MONOMER or MetaCyc_GHKQ_3342_MONOMER or MetaCyc_GHKQ_556_MONOMER or MetaCyc_GHKQ_2013_MONOMER.
- H2O + nigerose <=> 2 alpha-D-glucose in the intracellular. MNXR14470_i (EC 3.2.1.-, 3.2.1.20, 3.2.1.3), encoded by MetaCyc_GHKQ_2146_MONOMER or MetaCyc_GHKQ_2705_MONOMER.
- H2O + alpha-D-glucose <=> alpha-maltopentaose + alpha-D-glucose in the intracellular. MNXR61869_i (EC 3.2.1.1), encoded by MetaCyc_GHKQ_2104_MONOMER or MetaCyc_GHKQ_1866_MONOMER.
- H2O + alpha-D-glucose <=> alpha-maltohexaose + alpha-D-glucose in the intracellular. MNXR61734_i (EC 3.2.1.1, 3.2.1.98), encoded by MetaCyc_GHKQ_2104_MONOMER or MetaCyc_GHKQ_1866_MONOMER.
- CMP + H2O <=> cytidine + phosphate in the intracellular. RXN-14026, no gene assigned.
- cellodextrin <=> cellulose + H2O in the intracellular. MNXR49662_i (EC 3.2.1.4), encoded by MetaCyc_GHKQ_2146_MONOMER or MetaCyc_GHKQ_2705_MONOMER.
- (6S)-5,6,7,8-tetrahydrofolate + N-formylmethionyl-tRNA(fMet) <=> 10-formyltetrahydrofolate(2-) + L-methionyl-tRNA(fMet) in the intracellular. MNXR62026_i (EC 2.1.2.9), encoded by MetaCyc_GHKQ_23_MONOMER.
- a 23S rRNA pseudouridine746 <=> a 23S rRNA uridine746 in the intracellular. MNXR9194_i (EC 5.4.99.29), encoded by MetaCyc_GHKQ_1810_MONOMER.
- H2O + a protein-L-tyrosine phosphate <=> a [protein]-L-tyrosine + phosphate in the intracellular. MNXR20666_i (EC 3.1.3.48), encoded by MetaCyc_GHKQ_2615_MONOMER.
- a pseudouridine2605 in 23S rRNA <=> a 23S rRNA uridine2605 in the intracellular. MNXR9199_i (EC 5.4.99.22), encoded by MetaCyc_GHKQ_1810_MONOMER.
- a 23S rRNA pseudouridine2457 <=> a 23S rRNA uridine2457 in the intracellular. MNXR9197_i (EC 5.4.99.20), encoded by MetaCyc_GHKQ_1810_MONOMER.
- a 23S rRNA pseudouridine955/2504/2580 <=> a 23S rRNA uridine955/2504/2580 in the intracellular. MNXR21745_i (EC 5.4.99.24), encoded by MetaCyc_GHKQ_1810_MONOMER.
- a 23S rRNA pseudouridine2604 <=> a uridine2604 in 23S rRNA in the intracellular. MNXR9198_i (EC 5.4.99.21), encoded by MetaCyc_GHKQ_1810_MONOMER.
- H2O + Asn-tRNA(Asn) <=> 2 H(+) + L-asparagine zwitterion + tRNA(Asn) in the intracellular. MNXR62606_i (EC 3.1.1.29), encoded by MetaCyc_GHKQ_843_MONOMER.
- H2O + N-substituted aminoacyl-tRNA <=> an N-substituted amino acid + polynucleotide in the intracellular. MNXR61873_i (EC 3.1.1.29), encoded by MetaCyc_GHKQ_843_MONOMER.
- Leu-tRNA(Leu) + protein polypeptide chain <=> L-leucyl-protein + polynucleotide in the intracellular. L-Leucyl-tRNA:protein leucyltransferase (EC 2.3.2.6), encoded by MetaCyc_GHKQ_1904_MONOMER. KEGG R03813.
- polynucleotide <=> tRNA containing 5,6-dihydrouridine in the intracellular. MNXR63853_i, encoded by MetaCyc_GHKQ_3345_MONOMER.
- a 23S rRNA pseudouridine1911/1915/1917 <=> a 23S rRNA uridine1911/1915/1917 in the intracellular. MNXR21744_i (EC 5.4.99.23), encoded by MetaCyc_GHKQ_1810_MONOMER or MetaCyc_GHKQ_2377_MONOMER.
- H2O + linustatin <=> beta-D-glucose + linamarin in the intracellular. MNXR63103_i (EC 3.2.1.21), encoded by MetaCyc_GHKQ_2706_MONOMER or MetaCyc_GHKQ_2708_MONOMER.
- H2O + (R)-4-hydroxymandelonitrile beta-D-glucoside <=> beta-D-glucose + hydrogen cyanide + 4-hydroxybenzaldehyde in the intracellular. MNXR63102_i (EC 3.2.1.21), encoded by MetaCyc_GHKQ_2706_MONOMER or MetaCyc_GHKQ_2708_MONOMER.
- 2 beta-D-glucose <=> beta-cellobiose + H2O in the intracellular. cellobiose glucohydrolase (EC 3.2.1.108, 3.2.1.21, 3.2.1.74), encoded by MetaCyc_GHKQ_2706_MONOMER or MetaCyc_GHKQ_2708_MONOMER. KEGG R06092.
- beta-D-glucose + a non glucosylated glucose acceptor <=> beta-D-glucoside + H2O in the intracellular. MNXR49061_i (EC 3.2.1.21), encoded by MetaCyc_GHKQ_2706_MONOMER or MetaCyc_GHKQ_2708_MONOMER.
- H2O + cis-beta-D-glucosyl-2-hydroxycinnamate <=> beta-D-glucose + cis-2-coumarate in the intracellular. MNXR23025_i (EC 3.2.1.21), encoded by MetaCyc_GHKQ_2706_MONOMER or MetaCyc_GHKQ_2708_MONOMER.
- H2O + neolinustatin <=> beta-D-glucose + lotaustralin in the intracellular. MNXR63104_i (EC 3.2.1.21), encoded by MetaCyc_GHKQ_2706_MONOMER or MetaCyc_GHKQ_2708_MONOMER.
- H2O + glycogen <=> beta-D-glucose + glycogen in the intracellular. MNXR19760_i (EC 3.2.1.3), encoded by MetaCyc_GHKQ_2077_MONOMER.
- H2O + a debranched limit dextrin <=> beta-D-glucose in the intracellular. MNXR23576_i (EC 3.2.1.3), encoded by MetaCyc_GHKQ_2077_MONOMER.
- H2O + glycogen <=> linear maltodextrin in the intracellular. MNXR63227_i (EC 3.2.1.68), no gene assigned.
- linear maltodextrin <=> a maltooligosyl-trehalose in the intracellular. MNXR61837_i (EC 5.4.99.15), no gene assigned.
- alpha,alpha-trehalose + linear maltodextrin <=> a maltooligosyl-trehalose in the intracellular. MNXR61690_i (EC 3.2.1.141), encoded by MetaCyc_GHKQ_2104_MONOMER.
- starch + H2O <=> D-glucopyranose + linear maltodextrin + beta-maltose in the intracellular. MNXR62565_i (EC 3.2.1.-), encoded by MetaCyc_GHKQ_2104_MONOMER.
- starch + H2O <=> glucose + beta-maltose in the intracellular. MNXR61672_i (EC 3.2.1.1), encoded by MetaCyc_GHKQ_2104_MONOMER or MetaCyc_GHKQ_1866_MONOMER.
- H(+) + N-acetyl-D-glucosamine 6-phosphate + ADP <=> N-acetyl-beta-D-glucosamine + ATP in the intracellular. MNXR20567_i (EC 2.7.1.59), encoded by MetaCyc_GHKQ_2704_MONOMER.
- N-acetyl-beta-D-glucosamine + 1,6-anhydro-N-acetyl-beta-muramate <=> N-acetyl-β-D-glucosamine(anhydrous)-N-acetylmuramate + H2O in the intracellular. MNXR63890_i (EC 3.2.1.52), encoded by MetaCyc_GHKQ_576_MONOMER or MetaCyc_GHKQ_2018_MONOMER.
- GlcNAc-1,6-anhMurNAc-L-Ala-γ-D-Glu-DAP-D-Ala + H2O <=> N-acetyl-β-D-glucosamine(anhydrous)-N-acetylmuramate + L-alanyl-gamma-D-glutamyl-meso-diaminopimelate-D-alanine in the intracellular. MNXR24228_i (EC 3.5.1.28), encoded by MetaCyc_GHKQ_1757_MONOMER or MetaCyc_GHKQ_3499_MONOMER or MetaCyc_GHKQ_3318_MONOMER.
- ATP + double-stranded DNA <=> a negatively supercoiled DNA + ADP + phosphate in the intracellular. MNXR61838_i (EC 5.99.1.3), encoded by MetaCyc_GHKQ_2021_MONOMER or MetaCyc_GHKQ_4_MONOMER or MetaCyc_GHKQ_3333_MONOMER.
- a negatively supercoiled DNA <=> a relaxed DNA in the intracellular. MNXR20040_i (EC 5.99.1.2), encoded by MetaCyc_GHKQ_28_MONOMER or MetaCyc_GHKQ_3331_MONOMER or MetaCyc_GHKQ_2405_MONOMER or MetaCyc_GHKQ_2482_MONOMER.
- AMP + RNase II substrate with no poly-A tail <=> RNase II poly-A substrate mRNA in the intracellular. MNXR24324_i (EC 3.1.13.1), encoded by MetaCyc_GHKQ_1451_MONOMER or MetaCyc_GHKQ_2378_MONOMER or MetaCyc_GHKQ_3443_MONOMER or MetaCyc_GHKQ_533_MONOMER.
- D-arabinose 5-phosphate <=> D-ribulose 5-phosphate(2-) in the intracellular. D-arabinose-5-phosphate aldose-ketose-isomerase (EC 5.3.1.13), encoded by MetaCyc_GHKQ_516_MONOMER. KEGG R01530.
- a DNA containing 6-O-methylguanine + peptidyl-cysteine <=> DNA (without 6-O-methylguanine) + a protein-S-methyl-L-cysteine in the intracellular. MNXR61487_i (EC 2.1.1.63), encoded by MetaCyc_GHKQ_1829_MONOMER or MetaCyc_GHKQ_2617_MONOMER.
- H(+) + 3-isopropenyl-6-oxoheptanoate <=> 7-hydroxy-4-isopropenyl-7-methyloxepan-2-one in the intracellular. MNXR24096_i (EC 1.14.13.105), no gene assigned.
- (S)-4,5-dihydroxypentane-2,3-dione <=> (2S,4S)-2-methyl-2,4-dihydroxydihydrofuran-3-one in the intracellular. MNXR20792_i, no gene assigned.
- H2O + (2S,4S)-2-methyl-2,4-dihydroxydihydrofuran-3-one <=> (2S,4S)-2-methyl-2,3,3,4-tetrahydroxytetrahydrofuran in the intracellular. MNXR20794_i, no gene assigned.
- a peptidoglycan polymer <=> a peptidoglycan polymer with GlcNAc end + a peptidoglycan polymer with 1,6-anhydromuropeptide end in the intracellular. MNXR24217_i (EC 3.2.1.-), encoded by MetaCyc_GHKQ_2217_MONOMER.
- 2-acylglycerol <=> a monoacylglycerol in the intracellular. MNXR63184_i, no gene assigned.
- (S)-4,5-dihydroxypentane-2,3-dione <=> (2R,4S)-2-methyl-2,4-dihydroxydihydrofuran-3-one in the intracellular. MNXR62124_i, no gene assigned.
- H2O + (2R,4S)-2-methyl-2,4-dihydroxydihydrofuran-3-one <=> (2R,4S)-2-methyltetrahydrofuran-2,3,3,4-tetrol in the intracellular. MNXR62125_i, no gene assigned.
- H(+) + alpha-D-galactose 1-phosphate(2-) + ADP <=> ATP + alpha-D-galactose in the intracellular. MNXR20373_i (EC 2.7.1.6), encoded by MetaCyc_GHKQ_436_MONOMER.
- beta-D-galactose <=> alpha-D-galactose in the intracellular. MNXR8754_i (EC 5.1.3.3, 5.1.3.-), encoded by MetaCyc_GHKQ_2185_MONOMER or MetaCyc_GHKQ_435_MONOMER.
- H(+) + N-acetylmuramoyl-L-alanyl-D-glutamyl-L-lysyl-D-alanine-diphosphoundecaprenyl-N-acetylglucosamine + UDP <=> N-acetylmuramoyl-L-alanyl-γ-D-glutamyl-L-lysyl- D-alanyl-diphosphoundecaprenol + UDP-N-acetyl-alpha-D-glucosamine(2-) in the intracellular. MNXR62354_i (EC 2.4.1.227), encoded by MetaCyc_GHKQ_369_MONOMER.
- ditrans,octacis-undecaprenyl phosphate + UDP-N-acetylmuramoyl-L-alanyl-γ-D-glutamyl-L-lysyl-D-alanine <=> N-acetylmuramoyl-L-alanyl-γ-D-glutamyl-L-lysyl- D-alanyl-diphosphoundecaprenol + UMP(2-) in the intracellular. MNXR37391_i (EC 2.7.8.13), encoded by MetaCyc_GHKQ_366_MONOMER.
- UMP(2-) + H2O <=> uridine + phosphate in the intracellular. RXN-14025, no gene assigned.
- UMP(2-) + α-D-galactosyl-diphosphoundecaprenol <=> ditrans,octacis-undecaprenyl phosphate + UDP-alpha-D-galactose in the intracellular. MNXR61617_i (EC 2.7.8.6), encoded by MetaCyc_GHKQ_2749_MONOMER.
- UDP-N-acetylmuramoyl-L-alanyl-gamma-D-glutamyl-L-lysyl-D-alanyl-D-alanine(3-) + ditrans,octacis-undecaprenyl phosphate <=> undecaprenyldiphosphonato-N-acetylmuramoyl-L-alanyl-D-gamma-glutamyl-L-lysyl-D-alanyl-D-alanine + UMP(2-) in the intracellular. MNXR36198_i (EC 2.7.8.13), encoded by MetaCyc_GHKQ_366_MONOMER.
- UDP-N-acetylmuramoyl-L-alanyl-D-glutamyl-6-carboxy-L-lysyl-D-alanyl-D-alanine + trans,octacis-decaprenyl phosphate <=> N-acetylmuramoyl-pentapeptide-diphospho-decaprenol + UMP(2-) in the intracellular. MNXR62269_i (EC 2.7.8.-), encoded by MetaCyc_GHKQ_366_MONOMER.
- H(+) + N-acetylglucosamine--N-acetylmuramyl-(pentapeptide) pyrophosphoryl-decaprenol + UDP <=> N-acetylmuramoyl-pentapeptide-diphospho-decaprenol + UDP-N-acetyl-alpha-D-glucosamine(2-) in the intracellular. MNXR62270_i (EC 2.4.1.227), encoded by MetaCyc_GHKQ_369_MONOMER.
- H2O + 3-trans,5-cis-tetradecadienoyl-CoA <=> H(+) + CoA + 3-trans,5-cis-tetradecadienoate in the intracellular. MNXR63918_i (EC 3.1.2.-), no gene assigned.
- 3-trans,5-cis-tetradecadienoyl-CoA <=> 2-trans,5-cis-tetradecadienoyl-CoA in the intracellular. MNXR63919_i, no gene assigned.
- H2O + 2-trans,5-cis-tetradecadienoyl-CoA <=> 3-hydroxy-5-cis-tetradecenoyl-CoA in the intracellular. MNXR24269_i, encoded by MetaCyc_GHKQ_2012_MONOMER or MetaCyc_GHKQ_2323_MONOMER or MetaCyc_GHKQ_3342_MONOMER.
- 5,10-methenyl-tetrahydropteroyl-[γ-Glu](n) + H2O <=> an N10-formyl-tetrahydrofolate in the intracellular. MNXR22733_i (EC 3.5.4.9), encoded by MetaCyc_GHKQ_2584_MONOMER.
- beta-lactam + H2O <=> a substituted β-amino acid in the intracellular. beta-Lactamhydrolase (EC 3.5.2.6), encoded by MetaCyc_GHKQ_698_MONOMER or MetaCyc_GHKQ_1206_MONOMER or MetaCyc_GHKQ_854_MONOMER or MetaCyc_GHKQ_3264_MONOMER. KEGG R03743.
- H2O + chitin <=> chitodextrin in the intracellular. MNXR61689_i (EC 3.2.1.14), encoded by MetaCyc_GHKQ_2212_MONOMER or MetaCyc_GHKQ_3250_MONOMER.
- H2O + chitodextrin <=> N,N'-diacetylchitobiose in the intracellular. MNXR62643_i (EC 3.2.1.14), encoded by MetaCyc_GHKQ_2212_MONOMER or MetaCyc_GHKQ_3250_MONOMER.
- H2O + beta-D-GlcpNAc-(1->4)-beta-D-GlcpNAc-(1->4)-beta-D-GlcpNAc <=> N-acetyl-D-glucosamine + N,N'-diacetylchitobiose in the intracellular. MNXR62645_i (EC 3.2.1.52), encoded by MetaCyc_GHKQ_576_MONOMER or MetaCyc_GHKQ_2018_MONOMER.
- H2O + chitodextrin <=> beta-D-GlcpNAc-(1->4)-beta-D-GlcpNAc-(1->4)-beta-D-GlcpNAc in the intracellular. MNXR62644_i (EC 3.2.1.14), encoded by MetaCyc_GHKQ_2212_MONOMER or MetaCyc_GHKQ_3250_MONOMER.
- a (R)-3-hydroxycerotoyl-[acp] <=> a trans-hexacos-2-enoyl-[acp] + H2O in the intracellular. MNXR20822_i (EC 2.3.1.-), no gene assigned.
- an AP(apurinic or apyrimidinic) site created by glycosylic bond cleavage <=> a damaged DNA (purine or pyrimidine) in the intracellular. MNXR24139_i (EC 3.2.2.23), encoded by MetaCyc_GHKQ_216_MONOMER.
- double-stranded DNA <=> a 5'-phosphooligonucleotide in the intracellular. MNXR63859_i (EC 3.1.11.5), encoded by MetaCyc_GHKQ_2429_MONOMER or MetaCyc_GHKQ_2430_MONOMER or MetaCyc_GHKQ_2431_MONOMER.
- double-stranded DNA <=> a 5' phosphodinucleotide + a 5'-phosphooligonucleotide in the intracellular. MNXR61645_i (EC 3.1.21.1), encoded by MetaCyc_GHKQ_3082_MONOMER.
- a DNA segment <=> a DNA segment in reverse orientation in the intracellular. MNXR24194_i (EC 5.99.1.-), encoded by MetaCyc_GHKQ_1243_MONOMER.
- a (R)-3-hydroxylignoceroyl-[acp] <=> a trans-tetracos-2-enoyl-[acp] + H2O in the intracellular. MNXR24544_i (EC 2.3.1.-), no gene assigned.
- a (R)-3-hydroxyarachidoyl-[acp] <=> a trans-eicos-2-enoyl-[acp] + H2O in the intracellular. MNXR24494_i (EC 2.3.1.-), no gene assigned.
- a cis-Δ3-decenoyl-[acp] <=> a trans-Δ2-decenoyl-[acp] in the intracellular. MNXR20037_i (EC 5.3.3.14), no gene assigned.
- H(+) + GMP(3-) + adenosylcobalamin 5'-phosphate <=> adenosylcobinamide-GDP + alpha-ribazole 5'-phosphate(2-) in the intracellular. MNXR11325_i (EC 2.7.8.26), encoded by MetaCyc_GHKQ_1153_MONOMER.
- H2O + peptidoglycan D-alanyl-DAP crosslink <=> peptidoglycan tetrapeptide, glycan chain 1 + peptidoglycan tetrapeptide, glycan chain 2 in the intracellular. MNXR49853_i (EC 3.4.-.-), encoded by MetaCyc_GHKQ_1130_MONOMER.
- DNA combined with exogenous DNA to form a recombinational junction <=> resolution of recombinational junction formation of two intact strands in the intracellular. MNXR19655_i (EC 3.1.22.4), encoded by MetaCyc_GHKQ_1957_MONOMER or MetaCyc_GHKQ_1955_MONOMER.
- 3-methyladenine + a DNA containing a purinic site <=> a DNA with alkylated adenine + H2O in the intracellular. MNXR24216_i (EC 3.2.2.20), encoded by MetaCyc_GHKQ_10_MONOMER.
- starch + H2O <=> a large-branched glucan in the intracellular. MNXR22478_i (EC 3.2.1.1), encoded by MetaCyc_GHKQ_2104_MONOMER or MetaCyc_GHKQ_1866_MONOMER.
- cholest-4-en-3-one <=> cholest-5-en-3-one in the intracellular. MNXR22310_i (EC 5.3.3.1), encoded by MetaCyc_GHKQ_1415_MONOMER.
- H2O + a long-linear glucan <=> a short glucan in the intracellular. MNXR22480_i (EC 3.2.1.1), encoded by MetaCyc_GHKQ_2104_MONOMER or MetaCyc_GHKQ_1866_MONOMER.
- an insertion sequence element IS30 <=> an insertion sequence IS30 with integrated transposon in the intracellular. MNXR24206_i (EC 2.7.7.-), encoded by MetaCyc_GHKQ_1163_MONOMER or MetaCyc_GHKQ_1171_MONOMER or MetaCyc_GHKQ_2508_MONOMER or MetaCyc_GHKQ_3517_MONOMER or MetaCyc_GHKQ_3712_MONOMER.
- (6R)-5,10-methenyltetrahydrofolate + ADP + phosphate <=> (6S)-5-formyltetrahydrofolate(2-) + ATP in the intracellular. MNXR2316_i (EC 6.3.3.2), encoded by MetaCyc_GHKQ_860_MONOMER.
- a peptidoglycan dimer (meso-diaminopimelate containing) + 2 H2O <=> a peptidoglycan with D,D cross-links (meso-diaminopimelate containing) + 2 D-alanine zwitterion + Undecaprenyl diphosphate in the intracellular. MNXR62348_i (EC 3.4.16.4), encoded by MetaCyc_GHKQ_883_MONOMER or MetaCyc_GHKQ_1841_MONOMER.
- H(+) + a peptidoglycan with D,D cross-link (S. aureus) + 4 D-alanine zwitterion + Undecaprenyl diphosphate <=> 2 a peptidoglycan dimer (S. aureus) + 3 H2O in the intracellular. MNXR62278_i (EC 3.4.16.4), encoded by MetaCyc_GHKQ_883_MONOMER or MetaCyc_GHKQ_1841_MONOMER.
- H(+) + a peptidoglycan dimer (S. aureus) + Undecaprenyl diphosphate <=> 2 undecaprenyldiphospho-N-acetyl-(N-acetylglucosaminyl)muramoyl-L-alanyl-D-isoglutaminyl-(glycyl)5-L-lysyl-D-alanyl-D-alanine in the intracellular. MNXR62347_i (EC 2.4.1.129), encoded by MetaCyc_GHKQ_363_MONOMER or MetaCyc_GHKQ_887_MONOMER or MetaCyc_GHKQ_3274_MONOMER.
- D-alanine zwitterion + a N-acetylglucosamine--N-acetylmuramyl-(tetrapeptide) pyrophosphoryl-undecaprenol <=> a lipid II + H2O in the intracellular. MNXR19851_i (EC 3.4.16.4), encoded by MetaCyc_GHKQ_883_MONOMER or MetaCyc_GHKQ_1841_MONOMER.
- H(+) + a peptidoglycan with D,D cross-link (E. faecium) + 4 D-alanine zwitterion + Undecaprenyl diphosphate <=> 2 a peptidoglycan dimer (E. faeciums) + 3 H2O in the intracellular. MNXR62358_i (EC 3.4.16.4), encoded by MetaCyc_GHKQ_883_MONOMER or MetaCyc_GHKQ_1841_MONOMER.
- H(+) + a peptidoglycan dimer (E. faeciums) + Undecaprenyl diphosphate <=> 2 N-acetylmuramoyl-L-alanyl-D-isoglutaminyl-N-(β-D-asparaginyl)-L-lysyl-D-alanyl-D-alanine-diphosphoundecaprenyl-N-acetylglucosamine in the intracellular. MNXR62357_i (EC 2.4.1.129), encoded by MetaCyc_GHKQ_363_MONOMER or MetaCyc_GHKQ_887_MONOMER or MetaCyc_GHKQ_3274_MONOMER.
- 4 H2O + 2 a peptidoglycan dimer (mycobacteria) <=> H(+) + a peptidoglycan with D,D cross-links (mycobacteria) + 4 D-alanine zwitterion + ω, mono-trans,octa-cis-decaprenyl diphosphate in the intracellular. MNXR21182_i, encoded by MetaCyc_GHKQ_3274_MONOMER.
- H(+) + ω, mono-trans,octa-cis-decaprenyl diphosphate + a peptidoglycan dimer (mycobacteria) <=> 2 N-acetylglucosamine--N-acetylmuramyl-(pentapeptide) pyrophosphoryl-decaprenol in the intracellular. MNXR21372_i (EC 2.4.1.-), encoded by MetaCyc_GHKQ_3274_MONOMER.
- 4 H2O + 2 a peptidoglycan dimer (mycobacteria) <=> H(+) + a peptidoglycan with L,D cross-links (mycobacteria) + 4 D-alanine zwitterion + ω, mono-trans,octa-cis-decaprenyl diphosphate in the intracellular. MNXR21181_i, no gene assigned.
- undecaprenyldiphosphonato-N-acetyl-(N-acetylglucosaminyl)muramoyl-L-alanyl-gamma-D-glutamyl-L-lysyl-D-alanyl-D-alanine + peptidoglycan <=> peptidoglycan + Undecaprenyl diphosphate in the intracellular. MNXR61525_i (EC 2.4.1.129), encoded by MetaCyc_GHKQ_363_MONOMER or MetaCyc_GHKQ_887_MONOMER or MetaCyc_GHKQ_3274_MONOMER.
- H(+) + a peptidoglycan dimer (tetrapeptide) + Undecaprenyl diphosphate <=> 2 N-acetylmuramoyl-L-alanyl-D-isoglutaminyl-N-(β-D-asparaginyl)-L-lysyl-D-alanine-diphosphoundecaprenyl-N-acetylglucosamine in the intracellular. MNXR62355_i (EC 2.4.1.129), encoded by MetaCyc_GHKQ_363_MONOMER or MetaCyc_GHKQ_887_MONOMER or MetaCyc_GHKQ_3274_MONOMER.
- H(+) + a peptidoglycan dimer (meso-diaminopimelate containing) + Undecaprenyl diphosphate <=> 2 N-acetylmuramoyl-L-alanyl-D-glutamyl-meso-2,6-diaminopimelyl-D-alanyl-D-alanine-diphosphoundecaprenyl-N-acetylglucosamine in the intracellular. MNXR63920_i (EC 2.4.1.129), encoded by MetaCyc_GHKQ_363_MONOMER or MetaCyc_GHKQ_887_MONOMER or MetaCyc_GHKQ_3274_MONOMER.
- ADP + single-stranded DNA + phosphate <=> a supercoiled duplex DNA + ATP in the intracellular. MNXR63871_i, encoded by MetaCyc_GHKQ_346_MONOMER or MetaCyc_GHKQ_543_MONOMER or MetaCyc_GHKQ_1678_MONOMER or MetaCyc_GHKQ_1845_MONOMER or MetaCyc_GHKQ_2511_MONOMER or MetaCyc_GHKQ_3595_MONOMER.
- H(+) + a kanamycin-3-phosphate + ADP <=> kanamycins + ATP in the intracellular. MNXR20475_i (EC 2.7.1.95), encoded by MetaCyc_GHKQ_2394_MONOMER or MetaCyc_GHKQ_2993_MONOMER or MetaCyc_GHKQ_3052_MONOMER or MetaCyc_GHKQ_3544_MONOMER.
- 3-oxo-24-ethyl-cholest-5-ene <=> 3-oxo-24-ethyl-cholest-4-ene in the intracellular. MNXR22368_i (EC 5.3.3.1), no gene assigned.
- H2O + 2-deoxy-D-glucose 6-phosphate <=> phosphate + 2-deoxy-D-glucose in the intracellular. 2-Deoxy-D-glucose 6-phosphate phosphohydrolase (EC 3.1.3.68), encoded by MetaCyc_GHKQ_3491_MONOMER. KEGG R02587.
- H2O + adenosylcobalamin 5'-phosphate <=> adenosylcobalamin + phosphate in the intracellular. MNXR9339_i (EC 3.1.3.73), no gene assigned.
- H2O + benzyl-6-hydroxy-2-cyclohexene-on-oyl <=> H(+) + benzyl alcohol + 6-hydroxy-2-cyclohexen-one-carboxylate in the intracellular. MNXR22022_i (EC 3.1.1.1), encoded by MetaCyc_GHKQ_2214_MONOMER or MetaCyc_GHKQ_3893_MONOMER.
- H2O + salicyl-6-hydroxy-2-cyclohexene-on-oyl <=> H(+) + salicyl alcohol + 6-hydroxy-2-cyclohexen-one-carboxylate in the intracellular. MNXR22021_i (EC 3.1.1.1), encoded by MetaCyc_GHKQ_2214_MONOMER or MetaCyc_GHKQ_3893_MONOMER.
- 2 H2O + 2 a phenoxyl radical of a phenolic donor <=> a phenolic donor + hydrogen peroxide in the intracellular. MNXR20621_i (EC 1.11.1.7), encoded by MetaCyc_GHKQ_1795_MONOMER.
- peptidylproline (ω = 180) <=> peptidylproline (ω = 0) in the intracellular. MNXR49336_i (EC 5.2.1.8), encoded by MetaCyc_GHKQ_1025_MONOMER or MetaCyc_GHKQ_2216_MONOMER or MetaCyc_GHKQ_2283_MONOMER or MetaCyc_GHKQ_2499_MONOMER or MetaCyc_GHKQ_2575_MONOMER or MetaCyc_GHKQ_2586_MONOMER or MetaCyc_GHKQ_2824_MONOMER or MetaCyc_GHKQ_2844_MONOMER or MetaCyc_GHKQ_3415_MONOMER or MetaCyc_GHKQ_3421_MONOMER.
- H2O + myristoyl-CoA(4-) <=> H(+) + CoA + myristate in the intracellular. MNXR1986_i (EC 3.1.2.2, 3.1.2.20), encoded by MetaCyc_GHKQ_1730_MONOMER.
- H2O + phosphatidylglycerophosphate (1-octadecenoyl(9Z), 2-palmitoyl) <=> phosphate + 1-18:1-2-16:0-phosphatidylglycerol in the intracellular. MNXR62919_i (EC 3.1.3.27), encoded by MetaCyc_GHKQ_1185_MONOMER.
- H2O + lauroyl-CoA(4-) <=> H(+) + CoA + laurate in the intracellular. MNXR1985_i (EC 2.3.1.16, 3.1.2.2, 3.1.2.20), no gene assigned.
- cyclobutadipyrimidine <=> DNA-Adjacent-Pyrimidines in the intracellular. MNXR61929_i (EC 4.1.99.3), encoded by MetaCyc_GHKQ_2942_MONOMER.
- a 3' half-tRNA molecule with a hydroxyl on its 5' end <=> a ligated tRNA in the intracellular. MNXR24190_i (EC 6.5.1.-), encoded by MetaCyc_GHKQ_3277_MONOMER.
- ATP + cob(I)yrinate a,c-diamide <=> adenosylcob(III)yrinate a,c-diamide + triphosphate(4-) in the intracellular. MNXR62102_i (EC 2.5.1.17), encoded by MetaCyc_GHKQ_1154_MONOMER.
- glycine + L-tyrosine zwitterion + L-aspartate(1-) + L-lysinium(1+) + L-threonine zwitterion + L-isoleucine zwitterion + L-leucine zwitterion + L-valine zwitterion + L-argininium(1+) + L-asparagine zwitterion + glutamate(1-) + L-glutamine zwitterion + L-proline + L-histidine zwitterion + L-alanine zwitterion + L-serine + L-cysteine zwitterion + L-methionine zwitterion + L-phenylalanine + L-tryptophan zwitterion + AMP + GMP(3-) + CMP + UMP(2-) + dAMP + dGMP(2-) + dCMP(2-) + dTMP + glycogen + ATP => ADP + phosphate + biomass in the biomass. BIOMASS_REACTION, no gene assigned.
- H(+) + 5-(methylsulfanyl)-2,3-dioxopentyl phosphate(2-) <=> 5-(methylsulfanyl)-2,3-dioxopentyl phosphate(2-) in the intracellular. MNXR20759_i (EC 5.3.2.5), encoded by MetaCyc_GHKQ_80_MONOMER.
- H(+) + isobutyryl-CoA + FAD <=> H(+) + FADH2 + methylacrylyl-CoA in the intracellular. MNXR62024_i (EC 1.3.8.-), encoded by MetaCyc_GHKQ_2321_MONOMER.
- H2O + a phosphoprotein <=> protein polypeptide chain + phosphate in the intracellular. Phosphoprotein phosphohydrolase (EC 3.1.3.16), encoded by MetaCyc_GHKQ_2615_MONOMER. KEGG R00164.
- protein polypeptide chain + Arg-tRNA(Arg) <=> tRNA(Arg) + a [protein]-L-arginine in the intracellular. MNXR61880_i (EC 2.3.2.8), encoded by MetaCyc_GHKQ_1903_MONOMER.
- ATP + protein polypeptide chain <=> a phosphoprotein + ADP in the intracellular. ATP:protein phosphotransferase (EC 2.7.1.13, 2.7.11.1, 2.7.11.10, 2.7.11.11, 2.7.11.12, 2.7.11.13, 2.7.11.17, 2.7.11.21, 2.7.11.22, 2.7.11.24, 2.7.11.25, 2.7.11.30, 2.7.11.8, 2.7.11.9, 2.7.12.1, 2.7.12.2), encoded by MetaCyc_GHKQ_298_MONOMER or MetaCyc_GHKQ_561_MONOMER or MetaCyc_GHKQ_1711_MONOMER or MetaCyc_GHKQ_3840_MONOMER or MetaCyc_GHKQ_3852_MONOMER. KEGG R00162.
- polypeptide <=> 2 polypeptide in the intracellular. MNXR19827_i (EC 3.4.11.-, 3.4.11.2, 3.4.21.-), encoded by MetaCyc_GHKQ_1785_MONOMER.
- hydrogen peroxide + 2 Betanidin <=> betanidin quinone + 2 H2O + Betanidin in the intracellular. MNXR63593_i (EC 1.11.1.7), encoded by MetaCyc_GHKQ_1795_MONOMER.